Path2Models BMID000000141320: Butanoate metabolism
Organism: Syntrophobotulus glycolicus (strain DSM 8271 / FlGlyR)
18 reactions and 19 genes.
The model assigns no subsystems; reactions are grouped by the KEGG pathway of their KEGG reaction, so a group may be only a fragment of its pathway. Arrows are two-way because the pipeline did not curate directions.

1. 4-Hydroxybutanoate:NAD+ oxidoreductase (MNXR5495_i), EC 1.1.1.61
   H(+) + NADH(2-) + 4-oxobutanoate <-> 4-hydroxybutyrate + NAD(+)  (intracellular)
   Genes: MetaCyc_GHJ4_2791_MONOMER
   KEGG R01644

2. acetyl-CoA: 4-hydroxybutanoate CoA transferase (MNXR16028_i), EC 2.8.3.-
   acetyl-CoA(4-) + 4-hydroxybutyrate <-> 4-hydroxybutyryl-CoA(4-) + acetate  (intracellular)
   KEGG R05336

3. 4-hydroxybutanoyl-CoA hydro-lyase (MNXR9004_i), EC 4.2.1.120
   H2O + vinylacetyl-CoA(4-) <-> 4-hydroxybutyryl-CoA(4-)  (intracellular)
   KEGG R05337

4. Butanoyl-CoA:acetate CoA-transferase (MNXR980_i), EC 2.8.3.8
   acetyl-CoA(4-) + butyrate <-> butanoyl-CoA + acetate  (intracellular)
   KEGG R01179

5. butanal:NAD+ oxidoreductase (CoA-acylating) (MNXR5687_i), EC 1.2.1.10, 1.2.1.57
   H(+) + NADH(2-) + butanoyl-CoA <-> butanal + CoA + NAD(+)  (intracellular)
   Genes: Sgly_2728
   KEGG R01172

6. R03544 (MNXR15352_i), EC 1.1.1.-
   H(+) + NADH(2-) + butanal <-> butan-1-ol + NAD(+)  (intracellular)
   KEGG R03544

7. R03545 (MNXR5472_i), EC 1.1.1.-
   H(+) + butanal + NADPH <-> butan-1-ol + NADP(+)  (intracellular)
   Genes: MetaCyc_GHJ4_2791_MONOMER
   KEGG R03545

8. butanal:NADP+ oxidoreductase (CoA-acylating) (MNXR6304_i), EC 1.2.1.10, 1.2.1.57
   H(+) + butanoyl-CoA + NADPH <-> butanal + CoA + NADP(+)  (intracellular)
   Genes: MetaCyc_GHJ4_2791_MONOMER
   KEGG R01173

9. butanoyl-CoA:phosphate butanoyltransferase (MNXR5821_i), EC 2.3.1.19
   CoA + butanoyl phosphate(2-) <-> butanoyl-CoA + phosphate  (intracellular)
   KEGG R01174

10. 4-aminobutanoate:2-oxoglutarate aminotransferase (MNXR30569_i), EC 2.6.1.19
   4-oxobutanoate + L-glutamate <-> 4-aminobutanoate + 2-oxoglutarate  (intracellular)
   Genes: MetaCyc_GHJ4_457_MONOMER
   KEGG R01648

11. ATP:butanoate 1-phosphotransferase (MNXR6040_i), EC 2.7.2.7
   ATP + butyrate <-> butanoyl phosphate(2-) + ADP  (intracellular)
   Genes: MetaCyc_GHJ4_2372_MONOMER
   KEGG R01688

12. Glutaconyl-1-CoA carboxy-lyase (MNXR8533_i), EC 1.3.8.6, 4.1.1.70
   H(+) + trans-glutaconyl-CoA <-> CO(2) + crotonoyl-CoA(4-)  (intracellular)
   KEGG R03028

13. (S)-3-Hydroxybutanoyl-CoA hydro-lyase (MNXR1863_i), EC 4.2.1.-, 4.2.1.116, 4.2.1.17, 4.2.1.55
   H2O + crotonoyl-CoA(4-) <-> (S)-3-hydroxybutanoyl-CoA(4-)  (intracellular)
   KEGG R03026

14. Vinylacetyl-CoA delta3-delta2-isomerase (MNXR6253_i), EC 5.3.3.3
   crotonoyl-CoA(4-) <-> vinylacetyl-CoA(4-)  (intracellular)
   KEGG R03031

15. pyruvate:pyruvate acetaldehydetransferase (decarboxylating) (MNXR392_i), EC 2.2.1.6, 4.1.3.18
   H(+) + 2 pyruvate <-> CO(2) + 2-acetyllactate  (intracellular)
   Genes: Sgly_2111 or Sgly_2112 or Sgly_2157 or Sgly_2158 or MetaCyc_GHJ4_2143_MONOMER or MetaCyc_GHJ4_2144_MONOMER or MetaCyc_GHJ4_2194_MONOMER or MetaCyc_GHJ4_2195_MONOMER or MetaCyc_GHJ4_3156_MONOMER
   KEGG R00006, R00226

16. pyruvate:ferredoxin 2-oxidoreductase (CoA-acetylating) (MNXR56605_i), EC 1.2.7.-, 1.2.7.1
   H(+) + CO(2) + reduced ferredoxin + acetyl-CoA(4-) <-> CoA + oxidized ferredoxin + pyruvate  (intracellular)
   Genes: Sgly_2390 or Sgly_2533 or Sgly_0165
   KEGG R01196

17. Acetyl-CoA:formate C-acetyltransferase (MNXR4175_i), EC 1.97.1.4, 2.3.1.54
   CoA + pyruvate <-> acetyl-CoA(4-) + formate  (intracellular)
   Genes: Sgly_2390 or Sgly_2533 or MetaCyc_GHJ4_2445_MONOMER
   KEGG R00212

18. R03937 (MNXR59568_i), EC 4.2.1.-
   4 H(+) + H2O + trans-glutaconyl-CoA <-> 3 H(+) + 2-Hydroxyglutaryl-CoA  (intracellular)
   Genes: MetaCyc_GHJ4_1043_MONOMER or MetaCyc_GHJ4_1044_MONOMER
   KEGG R03937

Genes: Sgly_2111, Sgly_2112, Sgly_2157, Sgly_2158, MetaCyc_GHJ4_2143_MONOMER, MetaCyc_GHJ4_2144_MONOMER, MetaCyc_GHJ4_2194_MONOMER, MetaCyc_GHJ4_2195_MONOMER, MetaCyc_GHJ4_3156_MONOMER, Sgly_2390, Sgly_2533, MetaCyc_GHJ4_2445_MONOMER, Sgly_2728, Sgly_0165, MetaCyc_GHJ4_2791_MONOMER, MetaCyc_GHJ4_457_MONOMER, MetaCyc_GHJ4_2372_MONOMER, MetaCyc_GHJ4_1043_MONOMER, MetaCyc_GHJ4_1044_MONOMER